A KEGG organism pathway
Organism: Helicobacter pylori UM032 (Prokaryotes > Bacteria > Campylobacterota > Helicobacter)
Genes are placed on KEGG's reference pathway by orthology. The organism may not use every step.

[Genes]
K747_04885: RNA pyrophosphohydrolase [K08311; EC 3.6.1.-]
eno (K747_09425): enolase [K01689; EC 4.2.1.11]
K747_04950: polynucleotide phosphorylase [K00962; EC 2.7.7.8]
K747_04780: ribonuclease R [K12573; EC 3.1.13.1]
K747_09915: DEAD/DEAH box helicase [K05592; EC 5.6.2.7]
K747_06825: transcription termination factor Rho [K03628]
K747_08010: ribonuclease Y [K18682; EC 3.1.-.-]
K747_04055: ribonuclease J [K12574; EC 3.1.-.-]
dnaK (K747_09175): molecular chaperone DnaK [K04043]
groEL (K747_12520): molecular chaperone GroEL [K04077; EC 5.6.1.7]
K747_10890: polyphosphate kinase [K00937; EC 2.7.4.1]

The pathway described above: RNA degradation - Helicobacter pylori UM032
KEGG pathway hpyr03018
Class: Genetic Information Processing > Folding, sorting and degradation

The correct processing, quality control and turnover of cellular RNA molecules are critical to many aspects in the expression of genetic information. In eukaryotes, two major pathways of mRNA decay exist and both pathways are initiated by poly(A) shortening of the mRNA. In the 5' to 3' pathway, this is followed by decapping which then permits the 5' to 3' exonucleolytic degradation of transcripts. In the 3' to 5' pathway, the exosome, a large multisubunit complex, plays a key role. The exosome exists in archaeal cells, too. In bacteria, endoribonuclease E, a key enzyme involved in RNA decay and processing, organizes a protein complex called degradosome. RNase E or R interacts with the phosphate-dependent exoribonuclease polynucleotide phosphorylase, DEAD-box helicases, and additional factors in the RNA-degrading complex.
